A KEGG organism pathway
Organism: Streptococcus pneumoniae R6 (avirulent serotype 2) (Prokaryotes > Bacteria > Bacilli > Streptococcus)
Derived from the reference map by orthology, which does not show that the pathway is active here.

[Reactions]
Daidzin => Daidzein. Daidzin + H2O <=> Daidzein + beta-D-Glucose (R13051, EC 3.2.1.21). Catalysed by beta-glucosidase: bgl2 (spr1833).
Genistin => Genistein. Genistin + H2O <=> Genistein + beta-D-Glucose (R13052, EC 3.2.1.21). Catalysed by beta-glucosidase: bgl2.
Isoquercitrin => Quercetin. Isoquercitrin + H2O <=> Quercetin + beta-D-Glucose (R13065, EC 3.2.1.21). Catalysed by beta-glucosidase: bgl2.
Naringenin 7-O-beta-D-glucoside => Naringenin. Naringenin 7-O-beta-D-glucoside + H2O <=> Naringenin + beta-D-Glucose (R13081, EC 3.2.1.21). Catalysed by beta-glucosidase: bgl2.

The pathway described above: Degradation of flavonoids - Streptococcus pneumoniae R6 (avirulent serotype 2)
KEGG pathway spr00946
Class: Metabolism > Biosynthesis of other secondary metabolites
